AGORA2 Helicobacter pylori GAM80Ai: Propanoate metabolism
Organism: Helicobacter pylori GAM80Ai
7 reactions and 10 genes.
Reactions are grouped by the subsystem they have in other AGORA2 strains.

reaction | equation | compartment | EC | gene rule | PMID
ATP:branched-chain-fatty-acid 1-phosphotransferase | ATP + proton + Isobutyrate, 2-Methylpropanoate <-> 2-Methylpropanoyl phosphate + ADP | cytoplasm | - | WP_001939139.1 | -
(S)-Methylmalonyl-CoA hydrolase | Water + (S)-methylmalonyl-CoA(5-) <-> Methylmalonate + Coenzyme A + proton | cytoplasm | - | HMPREF1426_RS03855 | -
3-Oxopropanoate:NADP+ oxidoreductase (decarboxylating, CoA-acetylating) | Coenzyme A + 3-oxopropanoate + Nicotinamide adenine dinucleotide phosphate <-> proton + Malonyl-CoA + Nicotinamide adenine dinucleotide phosphate - reduced | cytoplasm | - | WP_001964220.1 or HMPREF1426_RS08560 | -
Malonyl CoA pyruvate carboxytransferase | Malonyl-CoA + Pyruvate <-> Acetyl-CoA + Oxaloacetate | cytoplasm | - | HMPREF1426_RS06260 or WP_001963702.1 | -
S 2 Methyl 3 oxopropanoyl CoA pyruvate carboxyltransferase | (S)-methylmalonyl-CoA(5-) + Pyruvate <-> Oxaloacetate + Propanoyl-CoA | cytoplasm | - | WP_001963702.1 or HMPREF1426_RS06260 | -
Phosphate acetyltransferase | hydrogenphosphate + Propanoyl-CoA -> Coenzyme A + Propanoyl phosphate | cytoplasm | 2.3.1.8 | WP_025448254.1 or HMPREF1426_RS06790 | -
Propionate kinase | ADP + Propanoyl phosphate <-> ATP + Propionate | cytoplasm | 2.7.2.1 | WP_025448253.1 or HMPREF1426_RS06785 | -